One subsystem of AGORA2 Campylobacter jejuni subsp jejuni LMG 9217, a genome-scale metabolic model of Campylobacter jejuni subsp jejuni LMG 9217, version 2.01: 9 reactions and 14 genes.

1. 2-Hydroxybutyrate:NAD+ Oxidoreductase, EC 1.1.1.27
   2-Hydroxybutyrate + NAD+ ⇌ 2-Oxobutanoate + H+ + NADH  (cytosol)
   Genes: CJE140_RS00410 or WP_002859260.1

2. ATP:branched-chain-fatty-acid 1-phosphotransferase
   ATP + H+ + Isobutyrate, 2-Methylpropanoate ⇌ 2-Methylpropanoyl phosphate + ADP  (cytosol)
   Genes: WP_002867698.1

3. 2-methylcitrate dehydratase, EC 4.2.1.79
   2-methylcitrate(3-) → (Z)-but-2-ene-1,2,3-tricarboxylate + H2O  (cytosol)
   Genes: WP_002887947.1

4. 3-Oxopropanoate:NADP+ oxidoreductase (decarboxylating, CoA-acetylating)
   CoA + 3-oxopropanoate + NADP+ ⇌ H+ + Malonyl-CoA + NADPH  (cytosol)
   Genes: CJE140_RS04370 or WP_002859182.1

5. Malonyl CoA pyruvate carboxytransferase
   Malonyl-CoA + Pyruvate ⇌ Acetyl-CoA + Oxaloacetate  (cytosol)
   Genes: CJE140_RS03990 or WP_002888326.1

6. S 2 Methyl 3 oxopropanoyl CoA pyruvate carboxyltransferase
   (S)-methylmalonyl-CoA(5-) + Pyruvate ⇌ Oxaloacetate + Propanoyl-CoA  (cytosol)
   Genes: CJE140_RS03990 or WP_002888326.1

7. Phosphate acetyltransferase, EC 2.3.1.8
   phosphate + Propanoyl-CoA → CoA + Propanoyl phosphate  (cytosol)
   Genes: CJE140_RS04770 or WP_002888179.1

8. Propionate kinase, EC 2.7.2.1
   ADP + Propanoyl phosphate ⇌ ATP + Propionate  (cytosol)
   Genes: WP_002888177.1 or CJE140_RS04775

9. Acetate Coenzyme A Ligase (ADP-Forming), EC 6.2.1.13
   ATP + CoA + Propionate → ADP + phosphate + Propanoyl-CoA  (cytosol)
   Genes: unknown gene and (WP_002888581.1 or CJE140_RS02780)

Subsystem: Propanoate metabolism